Glycerophospholipid metabolism in Escherichia coli O45 H2 str 03 EN 705 (part 2 of 2)
Subsystem of AGORA2 Escherichia coli O45 H2 str 03 EN 705, a genome-scale metabolic model of Escherichia coli O45 H2 str 03 EN 705, version 2.01. It holds 190 reactions and 29 genes.

99. anteisoheptadecanoyl-Phosphatidylglycerophosphate phosphohydrolase, EC 3.1.3.27
   H2O + Phosphatidylglycerophosphate (14-methyl-hexadecanoyl, anteiso-C17) → Phosphatidylglycerol (14-methyl-hexadecanoyl, anteiso-C17) + phosphate  (cytosol)
   Genes: KEU_RS0114325 or KEU_RS0126020

100. anteisoheptadecanoyl-CDPdiacylglycerol-serine O-phosphatidyltransferase, EC 2.7.8.8
   CDP-1,2-dianteisoheptadecanoylglycerol (14-methyl-hexadecanoyl, anteiso-C17) + L-serine → CMP + H+ + Phosphatidylserine (14-methyl-hexadecanoyl, anteiso-C17)  (cytosol)
   Genes: KEU_RS0109985

101. anteisoheptadecanoyl-phosphatidylserine decarboxylase, EC 4.1.1.65
   H+ + Phosphatidylserine (14-methyl-hexadecanoyl, anteiso-C17) → CO2 + Phosphatidylethanolamine (14-methyl-hexadecanoyl, anteiso-C17)  (cytosol)
   Genes: KEU_RS0119390

102. isotetradecanoyl-glycerol-3-phosphate O-acyltransferase, EC 2.3.1.15
   Glycerol 3-phosphate + H+ + fa1coa,Iso-C14:0 CoA Isotetradecanoyl-CoA → 1-isotetradecanoyl-sn-glycerol 3-phosphate (12-methyl-tridecanoyl, iso-C14) + CoA  (cytosol)
   Genes: KEU_RS0123035 or (KEU_RS0117390 and KEU_RS0112125)

103. isotetradecanoyl-1-acylglycerol-3-phosphate O-acyltransferase, EC 2.3.1.51
   1-isotetradecanoyl-sn-glycerol 3-phosphate (12-methyl-tridecanoyl, iso-C14) + fa1coa,Iso-C14:0 CoA Isotetradecanoyl-CoA → CoA + H+ + 1,2-diisotetradecanoyl-sn-glycerol 3-phosphate (12-methyl-tridecanoyl, iso-C14)  (cytosol)
   Genes: KEU_RS0107560

104. isotetradecanoyl-phosphatidate cytidylyltransferase, EC 2.7.7.41
   CTP + H+ + 1,2-diisotetradecanoyl-sn-glycerol 3-phosphate (12-methyl-tridecanoyl, iso-C14) → CDP-1,2-diisotetradecanoylglycerol (12-methyl-tridecanoyl, iso-C14) + Diphosphate  (cytosol)
   Genes: KEU_RS0102555 or KEU_RS0100315

105. isotetradecanoyl-CDPdiacylglycerolsn-glycerol-3-phosphate 3-phosphatidyltransferase, EC 2.7.8.5
   CDP-1,2-diisotetradecanoylglycerol (12-methyl-tridecanoyl, iso-C14) + Glycerol 3-phosphate → CMP + H+ + Phosphatidylglycerophosphate (12-methyltridecanoyl, iso-C14)  (cytosol)
   Genes: KEU_RS0109590 or KEU_RS0102560

106. isotetradecanoyl-Phosphatidylglycerophosphate phosphohydrolase, EC 3.1.3.27
   H2O + Phosphatidylglycerophosphate (12-methyltridecanoyl, iso-C14) → Phosphatidylglycerol (12-methyltridecanoyl, iso-C14) + phosphate  (cytosol)
   Genes: KEU_RS0114325 or KEU_RS0126020

107. isotetradecanoyl-CDPdiacylglycerol-serine O-phosphatidyltransferase, EC 2.7.8.8
   CDP-1,2-diisotetradecanoylglycerol (12-methyl-tridecanoyl, iso-C14) + L-serine → CMP + H+ + Phosphatidylserine (12-methyl-tridecanoyl, iso-C14)  (cytosol)
   Genes: KEU_RS0109985

108. isotetradecanoyl-phosphatidylserine decarboxylase, EC 4.1.1.65
   H+ + Phosphatidylserine (12-methyl-tridecanoyl, iso-C14) → CO2 + Phosphatidylethanolamine (12-methyl-tridecanoyl, iso-C14)  (cytosol)
   Genes: KEU_RS0119390

109. isopentadecanoyl-glycerol-3-phosphate O-acyltransferase, EC 2.3.1.15
   Glycerol 3-phosphate + H+ + fa3coa,Iso-C15:0 CoA Isopentadecanoyl-CoA → 1-isopentadecanoyl-sn-glycerol 3-phosphate (13-methyl-tetradecanoyl, iso-C15) + CoA  (cytosol)
   Genes: KEU_RS0123035 or (KEU_RS0117390 and KEU_RS0112125)

110. isopentadecanoyl-1-acylglycerol-3-phosphate O-acyltransferase, EC 2.3.1.51
   1-isopentadecanoyl-sn-glycerol 3-phosphate (13-methyl-tetradecanoyl, iso-C15) + fa3coa,Iso-C15:0 CoA Isopentadecanoyl-CoA → CoA + H+ + 1,2-diisopentadecanoyl-sn-glycerol 3-phosphate (13-methyl-tetradecanoyl, iso-C15)  (cytosol)
   Genes: KEU_RS0107560

111. isopentadecanoyl-phosphatidate cytidylyltransferase, EC 2.7.7.41
   CTP + H+ + 1,2-diisopentadecanoyl-sn-glycerol 3-phosphate (13-methyl-tetradecanoyl, iso-C15) → CDP-1,2-diisopentadecanoylglycerol (13-methyl-tetradecanoyl, iso-C15) + Diphosphate  (cytosol)
   Genes: KEU_RS0100315 or KEU_RS0102555

112. isopentadecanoyl-CDPdiacylglycerolsn-glycerol-3-phosphate 3-phosphatidyltransferase, EC 2.7.8.5
   CDP-1,2-diisopentadecanoylglycerol (13-methyl-tetradecanoyl, iso-C15) + Glycerol 3-phosphate → CMP + H+ + Phosphatidylglycerophosphate (13-methyltetradecanoyl, iso-C15)  (cytosol)
   Genes: KEU_RS0109590 or KEU_RS0102560

113. isopentadecanoyl-Phosphatidylglycerophosphate phosphohydrolase, EC 3.1.3.27
   H2O + Phosphatidylglycerophosphate (13-methyltetradecanoyl, iso-C15) → Phosphatidylglycerol (13-methyltetradecanoyl, iso-C15) + phosphate  (cytosol)
   Genes: KEU_RS0114325 or KEU_RS0126020

114. isopentadecanoyl-CDPdiacylglycerol-serine O-phosphatidyltransferase, EC 2.7.8.8
   CDP-1,2-diisopentadecanoylglycerol (13-methyl-tetradecanoyl, iso-C15) + L-serine → CMP + H+ + Phosphatidylserine (13-methyl-tetradecanoyl, iso-C15)  (cytosol)
   Genes: KEU_RS0109985

115. isopentadecanoyl-phosphatidylserine decarboxylase, EC 4.1.1.65
   H+ + Phosphatidylserine (13-methyl-tetradecanoyl, iso-C15) → CO2 + Phosphatidylethanolamine (13-methyl-tetradecanoyl, iso-C15)  (cytosol)
   Genes: KEU_RS0119390

116. isohexadecanoyl-glycerol-3-phosphate O-acyltransferase, EC 2.3.1.15
   Glycerol 3-phosphate + H+ + fa6coa,Iso-C16:0 CoA Isohexadecanoyl-CoA → 1-isohexadecanoyl-sn-glycerol 3-phosphate (14-methyl-pentadecanoyl, iso-C16) + CoA  (cytosol)
   Genes: KEU_RS0123035 or (KEU_RS0117390 and KEU_RS0112125)

117. isohexadecanoyl-1-acylglycerol-3-phosphate O-acyltransferase, EC 2.3.1.51
   1-isohexadecanoyl-sn-glycerol 3-phosphate (14-methyl-pentadecanoyl, iso-C16) + fa6coa,Iso-C16:0 CoA Isohexadecanoyl-CoA → CoA + H+ + 1,2-diisohexadecanoyl-sn-glycerol 3-phosphate (14-methyl-pentadecanoyl, iso-C16)  (cytosol)
   Genes: KEU_RS0107560

118. isohexadecanoyl-phosphatidate cytidylyltransferase, EC 2.7.7.41
   CTP + H+ + 1,2-diisohexadecanoyl-sn-glycerol 3-phosphate (14-methyl-pentadecanoyl, iso-C16) → CDP-1,2-diisohexadecanoylglycerol (14-methyl-pentadecanoyl, iso-C16) + Diphosphate  (cytosol)
   Genes: KEU_RS0100315 or KEU_RS0102555

119. isohexadecanoyl-CDPdiacylglycerolsn-glycerol-3-phosphate 3-phosphatidyltransferase, EC 2.7.8.5
   CDP-1,2-diisohexadecanoylglycerol (14-methyl-pentadecanoyl, iso-C16) + Glycerol 3-phosphate → CMP + H+ + Phosphatidylglycerophosphate (14-methylpentadecanoyl, iso-C16)  (cytosol)
   Genes: KEU_RS0102560 or KEU_RS0109590

120. isohexadecanoyl-Phosphatidylglycerophosphate phosphohydrolase, EC 3.1.3.27
   H2O + Phosphatidylglycerophosphate (14-methylpentadecanoyl, iso-C16) → Phosphatidylglycerol (14-methylpentadecanoyl, iso-C16) + phosphate  (cytosol)
   Genes: KEU_RS0114325 or KEU_RS0126020

121. isohexadecanoyl-CDPdiacylglycerol-serine O-phosphatidyltransferase, EC 2.7.8.8
   CDP-1,2-diisohexadecanoylglycerol (14-methyl-pentadecanoyl, iso-C16) + L-serine → CMP + H+ + Phosphatidylserine (14-methyl-pentadecanoyl, iso-C16)  (cytosol)
   Genes: KEU_RS0109985

122. isohexadecanoyl-phosphatidylserine decarboxylase, EC 4.1.1.65
   H+ + Phosphatidylserine (14-methyl-pentadecanoyl, iso-C16) → CO2 + Phosphatidylethanolamine (14-methyl-pentadecanoyl, iso-C16)  (cytosol)
   Genes: KEU_RS0119390

123. isoheptadecanoyl-glycerol-3-phosphate O-acyltransferase, EC 2.3.1.15
   Glycerol 3-phosphate + fa11coa, Iso-C17:0 CoA Isoheptadecanoyl-CoA → 1-isoheptadecanoyl-sn-glycerol 3-phosphate (15-methyl-hexadecanoyl, iso-C17) + CoA  (cytosol)
   Genes: KEU_RS0123035 or (KEU_RS0112125 and KEU_RS0117390)

124. isoheptadecanoyl-1-acylglycerol-3-phosphate O-acyltransferase, EC 2.3.1.51
   1-isoheptadecanoyl-sn-glycerol 3-phosphate (15-methyl-hexadecanoyl, iso-C17) + fa11coa, Iso-C17:0 CoA Isoheptadecanoyl-CoA → CoA + 1,2-diisoheptadecanoyl-sn-glycerol 3-phosphate (15-methyl-hexadecanoyl, iso-C17)  (cytosol)
   Genes: KEU_RS0107560

125. isoheptadecanoyl-phosphatidate cytidylyltransferase, EC 2.7.7.41
   CTP + H+ + 1,2-diisoheptadecanoyl-sn-glycerol 3-phosphate (15-methyl-hexadecanoyl, iso-C17) → CDP-1,2-diisoheptadecanoylglycerol (15-methyl-hexadecanoyl, iso-C17) + Diphosphate  (cytosol)
   Genes: KEU_RS0100315 or KEU_RS0102555

126. isoheptadecanoyl-CDPdiacylglycerolsn-glycerol-3-phosphate 3-phosphatidyltransferase, EC 2.7.8.5
   CDP-1,2-diisoheptadecanoylglycerol (15-methyl-hexadecanoyl, iso-C17) + Glycerol 3-phosphate → CMP + H+ + Phosphatidylglycerophosphate (15-methyl-hexadecanoyl, iso-C17)  (cytosol)
   Genes: KEU_RS0109590 or KEU_RS0102560

127. isoheptadecanoyl-Phosphatidylglycerophosphate phosphohydrolase, EC 3.1.3.27
   H2O + Phosphatidylglycerophosphate (15-methyl-hexadecanoyl, iso-C17) → Phosphatidylglycerol (15-methyl-hexadecanoyl, iso-C17) + phosphate  (cytosol)
   Genes: KEU_RS0114325 or KEU_RS0126020

128. isoheptadecanoyl-CDPdiacylglycerol-serine O-phosphatidyltransferase, EC 2.7.8.8
   CDP-1,2-diisoheptadecanoylglycerol (15-methyl-hexadecanoyl, iso-C17) + L-serine → CMP + H+ + Phosphatidylserine (15-methyl-hexadecanoyl, iso-C17)  (cytosol)
   Genes: KEU_RS0109985

129. isoheptadecanoyl-phosphatidylserine decarboxylase, EC 4.1.1.65
   H+ + Phosphatidylserine (15-methyl-hexadecanoyl, iso-C17) → CO2 + Phosphatidylethanolamine (15-methyl-hexadecanoyl, iso-C17)  (cytosol)
   Genes: KEU_RS0119390

130. Glycerol-3-Phosphate Dehydrogenase (NAD), EC 1.1.1.94
   Glycerol 3-phosphate + NAD+ ⇌ Dihydroxyacetone phosphate + H+ + NADH  (cytosol)
   Genes: KEU_RS0105495

131. Alkaline Phosphatase, EC 3.1.3.1
   Dihydroxyacetone phosphate + H2O → glycerone + phosphate  (cytosol)
   Genes: KEU_RS0114150

132. glycerol-3-phosphate dehydrogenase (NADP), EC 1.1.1.94
   Glycerol 3-phosphate + NADP+ → Dihydroxyacetone phosphate + H+ + NADPH  (cytosol)
   Genes: KEU_RS0105495

133. glycerol-3-phosphate dehydrogenase (ubiquinone-8), EC 1.1.99.5
   Glycerol 3-phosphate + Ubiquinone-8 → Dihydroxyacetone phosphate + Ubiquinol-8  (cytosol)
   Genes: KEU_RS0103100 or (KEU_RS0116835 and KEU_RS0116830)

134. glycerol-3-phosphate dehydrogenase (menaquinone-8), EC 1.1.99.5
   Glycerol 3-phosphate + Menaquinone 8 → Dihydroxyacetone phosphate + Menaquinol 8  (cytosol)
   Genes: KEU_RS0103100 or (KEU_RS0116830 and KEU_RS0116835)

135. glycerol-3-phosphate dehydrogenase (demethylmenaquinone-8), EC 1.1.99.5
   2-Demethylmenaquinone 8 + Glycerol 3-phosphate → 2-Demethylmenaquinol 8 + Dihydroxyacetone phosphate  (cytosol)
   Genes: KEU_RS0103100 or (KEU_RS0116835 and KEU_RS0116830)

136. glycerol 3 phosphate dehydrogenase FAD irreversible
   FAD + Glycerol 3-phosphate → Dihydroxyacetone phosphate + FADH2  (cytosol)
   Genes: KEU_RS0116835 or KEU_RS0103100 or KEU_RS0116830

137. Phosphatidylserine syntase (n-C14:0), EC 2.7.8.8
   CDP-1,2-ditetradecanoylglycerol + L-serine → CMP + H+ + phosphatidylserine (ditetradecanoyl, n-C14:0)  (cytosol)
   Genes: KEU_RS0109985

138. Phosphatidylserine decarboxylase (n-C14:0), EC 4.1.1.65
   H+ + phosphatidylserine (ditetradecanoyl, n-C14:0) → CO2 + phosphatidylethanolamine (ditetradecanoyl, n-C14:0)  (cytosol)
   Genes: KEU_RS0119390

139. 6-carboxyhexanoate-CoA ligase, EC 6.2.1.14
   ATP + CoA + Pimelate → AMP + Pimeloyl-CoA + Diphosphate  (cytosol)

140. diacylglycerol kinase (n-C12:0), EC 2.7.1.107
   1,2-Diacyl-sn-glycerol (didodecanoyl, n-C12:0) + ATP → ADP + H+ + 1,2-didodecanoyl-sn-glycerol 3-phosphate  (cytosol)
   Genes: KEU_RS0120885 or KEU_RS0123030

141. diacylglycerol kinase (n-C14:0), EC 2.7.1.107
   1,2-Diacyl-sn-glycerol (ditetradecanoyl, n-C14:0) + ATP → ADP + H+ + 1,2-ditetradecanoyl-sn-glycerol 3-phosphate  (cytosol)
   Genes: KEU_RS0120885 or KEU_RS0123030

142. diacylglycerol kinase (n-C14:1), EC 2.7.1.107
   1,2-Diacyl-sn-glycerol (ditetradec-7-enoyl, n-C14:1) + ATP → ADP + H+ + 1,2-ditetradec-7-enoyl-sn-glycerol 3-phosphate  (cytosol)
   Genes: KEU_RS0120885 or KEU_RS0123030

143. diacylglycerol kinase (n-C16:0), EC 2.7.1.107
   1,2-Diacyl-sn-glycerol (dihexadecanoyl, n-C16:0) + ATP → ADP + H+ + 1,2-dihexadecanoyl-sn-glycerol 3-phosphate  (cytosol)
   Genes: KEU_RS0120885 or KEU_RS0123030

144. diacylglycerol kinase (n-C16:1), EC 2.7.1.107
   1,2-Diacyl-sn-glycerol (dihexadec-9-enoyl, n-C16:1) + ATP → ADP + H+ + 1,2-dihexadec-9-enoyl-sn-glycerol 3-phosphate  (cytosol)
   Genes: KEU_RS0120885 or KEU_RS0123030

145. diacylglycerol kinase (n-C18:0), EC 2.7.1.107
   1,2-Diacyl-sn-glycerol (dioctadecanoyl, n-C18:0) + ATP → ADP + H+ + 1,2-dioctadecanoyl-sn-glycerol 3-phosphate  (cytosol)
   Genes: KEU_RS0120885 or KEU_RS0123030

146. diacylglycerol kinase (n-C18:1), EC 2.7.1.107
   1,2-Diacyl-sn-glycerol (dioctadec-11-enoyl, n-C18:1) + ATP → ADP + H+ + 1,2-dioctadec-11-enoyl-sn-glycerol 3-phosphate  (cytosol)
   Genes: KEU_RS0123030 or KEU_RS0120885

147. Glycerophosphodiester Phosphodiesterase (Glycerophosphocholine), EC 3.1.4.2, 3.1.4.46
   sn-Glycero-3-phosphocholine + H2O → Choline + Glycerol 3-phosphate + H+  (cytosol)
   Genes: KEU_RS0102975 or KEU_RS0116820

148. anteisoheptadecanoyl-Diacylglycerol kinase, EC 2.7.1.107
   1,2-Dianteisoheptadecanoyl-sn-glycerol + ATP → ADP + H+ + 1,2-dianteisoheptadecanoyl-sn-glycerol 3-phosphate (14-methyl-hexadecanoyl, anteiso-C17)  (cytosol)
   Genes: KEU_RS0123030 or KEU_RS0120885

149. anteisopentadecanoyl-Diacylglycerol kinase, EC 2.7.1.107
   1,2-Dianteisopentadecanoyl-sn-glycerol + ATP → ADP + H+ + 1,2-dianteisopentadecanoyl-sn-glycerol 3-phosphate (12-methyl-tetradecanoyl, anteiso-C15)  (cytosol)
   Genes: KEU_RS0120885 or KEU_RS0123030

150. isoheptadecanoyl-Diacylglycerol kinase, EC 2.7.1.107
   1,2-Diisoheptadecanoyl-sn-glycerol + ATP → ADP + H+ + 1,2-diisoheptadecanoyl-sn-glycerol 3-phosphate (15-methyl-hexadecanoyl, iso-C17)  (cytosol)
   Genes: KEU_RS0120885 or KEU_RS0123030

151. isohexadecanoyl-Diacylglycerol kinase, EC 2.7.1.107
   1,2-Diisohexadecanoyl-sn-glycerol + ATP → ADP + H+ + 1,2-diisohexadecanoyl-sn-glycerol 3-phosphate (14-methyl-pentadecanoyl, iso-C16)  (cytosol)
   Genes: KEU_RS0120885 or KEU_RS0123030

152. isopentadecanoyl-Diacylglycerol kinase, EC 2.7.1.107
   1,2-Diisopentadecanoyl-sn-glycerol + ATP → ADP + H+ + 1,2-diisopentadecanoyl-sn-glycerol 3-phosphate (13-methyl-tetradecanoyl, iso-C15)  (cytosol)
   Genes: KEU_RS0120885 or KEU_RS0123030

153. isotetradecanoyl-Diacylglycerol kinase, EC 2.7.1.107
   1,2-Diisotetradecanoyl-sn-glycerol + ATP → ADP + H+ + 1,2-diisotetradecanoyl-sn-glycerol 3-phosphate (12-methyl-tridecanoyl, iso-C14)  (cytosol)
   Genes: KEU_RS0123030 or KEU_RS0120885

154. Lysophospholipase L1 (2-acylglycerophosphoethanolamine, n-C12:0), EC 3.1.1.5
   1-Acyl-sn-glycero-3-phosphoethanolamine (n-C12:0) + H2O → laurate + sn-Glycero-3-phosphoethanolamine + H+  (cytosol)
   Genes: KEU_RS0106250

155. Glycerophosphodiester phosphodiesterase (Glycerophosphoethanolamine), EC 3.1.4.46
   sn-Glycero-3-phosphoethanolamine + H2O → Ethanolamine + Glycerol 3-phosphate + H+  (cytosol)
   Genes: KEU_RS0102975 or KEU_RS0116820

156. Lysophospholipase L1 (2-acylglycerophosphoethanolamine, n-C14:0), EC 3.1.1.5
   1-Acyl-sn-glycero-3-phosphoethanolamine (n-C14:0) + H2O → sn-Glycero-3-phosphoethanolamine + H+ + tetradecanoate (n-C14:0)  (cytosol)
   Genes: KEU_RS0106250

157. Lysophospholipase L1 (2-acylglycerophosphoethanolamine, n-C14:1), EC 3.1.1.5
   1-Acyl-sn-glycero-3-phosphoethanolamine (n-C14:1) + H2O → sn-Glycero-3-phosphoethanolamine + H+ + tetradecenoate (n-C14:1)  (cytosol)
   Genes: KEU_RS0106250

158. Lysophospholipase L1 (2-acylglycerophosphoethanolamine, n-C16:0), EC 3.1.1.5
   1-Acyl-sn-glycero-3-phosphoethanolamine (n-C16:0) + H2O → sn-Glycero-3-phosphoethanolamine + H+ + Hexadecanoate (n-C16:0)  (cytosol)
   Genes: KEU_RS0106250

159. Lysophospholipase L1 (2-acylglycerophosphoethanolamine, n-C16:1), EC 3.1.1.5
   1-Acyl-sn-glycero-3-phosphoethanolamine (n-C16:1) + H2O → sn-Glycero-3-phosphoethanolamine + H+ + Hexadecenoate (n-C16:1)  (cytosol)
   Genes: KEU_RS0106250

160. Lysophospholipase L1 (2-acylglycerophosphoethanolamine, n-C18:0), EC 3.1.1.5
   1-Acyl-sn-glycero-3-phosphoethanolamine (n-C18:0) + H2O → sn-Glycero-3-phosphoethanolamine + H+ + octadecanoate (n-C18:0)  (cytosol)
   Genes: KEU_RS0106250

161. Lysophospholipase L1 (2-acylglycerophosphoethanolamine, n-C18:1), EC 3.1.1.5
   1-Acyl-sn-glycero-3-phosphoethanolamine (n-C18:1) + H2O → sn-Glycero-3-phosphoethanolamine + H+ + octadecenoate (n-C18:1)  (cytosol)
   Genes: KEU_RS0106250

162. Lysophospholipase L1 (2-acylglycerophosphoglycerol, n-C12:0), EC 3.1.1.5
   1-Acyl-sn-glycero-3-phosphoglycerol (n-C12:0) + H2O → laurate + Glycerophosphoglycerol + H+  (cytosol)
   Genes: KEU_RS0106250

163. Glycerophosphodiester phosphodiesterase (Glycerophosphoglycerol), EC 3.1.4.46
   Glycerophosphoglycerol + H2O → Glycerol 3-phosphate + Glycerol + H+  (cytosol)
   Genes: KEU_RS0102975 or KEU_RS0116820

164. Lysophospholipase L1 (2-acylglycerophosphoglycerol, n-C14:0), EC 3.1.1.5
   1-Acyl-sn-glycero-3-phosphoglycerol (n-C14:0) + H2O → Glycerophosphoglycerol + H+ + tetradecanoate (n-C14:0)  (cytosol)
   Genes: KEU_RS0106250

165. Lysophospholipase L1 (2-acylglycerophosphoglycerol, n-C14:1), EC 3.1.1.5
   1-Acyl-sn-glycero-3-phosphoglycerol (n-C14:1) + H2O → Glycerophosphoglycerol + H+ + tetradecenoate (n-C14:1)  (cytosol)
   Genes: KEU_RS0106250

166. Lysophospholipase L1 (2-acylglycerophosphoglycerol, n-C16:0), EC 3.1.1.5
   1-Acyl-sn-glycero-3-phosphoglycerol (n-C16:0) + H2O → Glycerophosphoglycerol + H+ + Hexadecanoate (n-C16:0)  (cytosol)
   Genes: KEU_RS0106250

167. Lysophospholipase L1 (2-acylglycerophosphoglycerol, n-C16:1), EC 3.1.1.5
   1-Acyl-sn-glycero-3-phosphoglycerol (n-C16:1) + H2O → Glycerophosphoglycerol + H+ + Hexadecenoate (n-C16:1)  (cytosol)
   Genes: KEU_RS0106250

168. Lysophospholipase L1 (2-acylglycerophosphoglycerol, n-C18:0), EC 3.1.1.5
   1-Acyl-sn-glycero-3-phosphoglycerol (n-C18:0) + H2O → Glycerophosphoglycerol + H+ + octadecanoate (n-C18:0)  (cytosol)
   Genes: KEU_RS0106250

169. Lysophospholipase L1 (2-acylglycerophosphoglycerol, n-C18:1), EC 3.1.1.5
   1-Acyl-sn-glycero-3-phosphoglycerol (n-C18:1) + H2O → Glycerophosphoglycerol + H+ + octadecenoate (n-C18:1)  (cytosol)
   Genes: KEU_RS0106250

170. Lysophospholipase L2 (2-acylglycerophosphotidate, n-C12:0), EC 3.1.1.5
   2-dodecanoyl-sn-glycerol 3-phosphate + H2O → laurate + Glycerol 3-phosphate + 2 H+  (cytosol)
   Genes: KEU_RS0106250

171. Lysophospholipase L2 (2-acylglycerophosphotidate, n-C14:0), EC 3.1.1.5
   2-tetradecanoyl-sn-glycerol 3-phosphate + H2O → Glycerol 3-phosphate + 2 H+ + tetradecanoate (n-C14:0)  (cytosol)
   Genes: KEU_RS0106250

172. Lysophospholipase L2 (2-acylglycerophosphotidate, n-C14:1), EC 3.1.1.5
   2-tetradec-7-enoyl-sn-glycerol 3-phosphate + H2O → Glycerol 3-phosphate + 2 H+ + tetradecenoate (n-C14:1)  (cytosol)
   Genes: KEU_RS0106250

173. Lysophospholipase L2 (2-acylglycerophosphotidate, n-C16:0), EC 3.1.1.5
   2-hexadecanoyl-sn-glycerol 3-phosphate + H2O → Glycerol 3-phosphate + 2 H+ + Hexadecanoate (n-C16:0)  (cytosol)
   Genes: KEU_RS0106250

174. Lysophospholipase L2 (2-acylglycerophosphotidate, n-C16:1), EC 3.1.1.5
   2-hexadec-9-enoyl-sn-glycerol 3-phosphate + H2O → Glycerol 3-phosphate + 2 H+ + Hexadecenoate (n-C16:1)  (cytosol)
   Genes: KEU_RS0106250

175. Lysophospholipase L2 (2-acylglycerophosphotidate, n-C18:0), EC 3.1.1.5
   2-octadecanoyl-sn-glycerol 3-phosphate + H2O → Glycerol 3-phosphate + 2 H+ + octadecanoate (n-C18:0)  (cytosol)
   Genes: KEU_RS0106250

176. Lysophospholipase L2 (2-acylglycerophosphotidate, n-C18:1), EC 3.1.1.5
   2-octadec-11-enoyl-sn-glycerol 3-phosphate + H2O → Glycerol 3-phosphate + 2 H+ + octadecenoate (n-C18:1)  (cytosol)
   Genes: KEU_RS0106250

177. Lysophospholipase L2 (2-acylglycerophosphoethanolamine, n-C12:0), EC 3.1.1.5
   2-Acyl-sn-glycero-3-phosphoethanolamine (n-C12:0) + H2O → laurate + sn-Glycero-3-phosphoethanolamine + H+  (cytosol)
   Genes: KEU_RS0106250

178. Lysophospholipase L2 (2-acylglycerophosphoethanolamine, n-C14:0), EC 3.1.1.5
   2-Acyl-sn-glycero-3-phosphoethanolamine (n-C14:0) + H2O → sn-Glycero-3-phosphoethanolamine + H+ + tetradecanoate (n-C14:0)  (cytosol)
   Genes: KEU_RS0106250

179. Lysophospholipase L2 (2-acylglycerophosphoethanolamine, n-C14:1), EC 3.1.1.5
   2-Acyl-sn-glycero-3-phosphoethanolamine (n-C14:1) + H2O → sn-Glycero-3-phosphoethanolamine + H+ + tetradecenoate (n-C14:1)  (cytosol)
   Genes: KEU_RS0106250

180. Lysophospholipase L2 (2-acylglycerophosphoethanolamine, n-C16:0), EC 3.1.1.5
   2-Acyl-sn-glycero-3-phosphoethanolamine (n-C16:0) + H2O → sn-Glycero-3-phosphoethanolamine + H+ + Hexadecanoate (n-C16:0)  (cytosol)
   Genes: KEU_RS0106250

181. Lysophospholipase L2 (2-acylglycerophosphoethanolamine, n-C16:1), EC 3.1.1.5
   2-Acyl-sn-glycero-3-phosphoethanolamine (n-C16:1) + H2O → sn-Glycero-3-phosphoethanolamine + H+ + Hexadecenoate (n-C16:1)  (cytosol)
   Genes: KEU_RS0106250

182. Lysophospholipase L2 (2-acylglycerophosphoethanolamine, n-C18:0), EC 3.1.1.5
   2-Acyl-sn-glycero-3-phosphoethanolamine (n-C18:0) + H2O → sn-Glycero-3-phosphoethanolamine + H+ + octadecanoate (n-C18:0)  (cytosol)
   Genes: KEU_RS0106250

183. Lysophospholipase L2 (2-acylglycerophosphoethanolamine, n-C18:1), EC 3.1.1.5
   2-Acyl-sn-glycero-3-phosphoethanolamine (n-C18:1) + H2O → sn-Glycero-3-phosphoethanolamine + H+ + octadecenoate (n-C18:1)  (cytosol)
   Genes: KEU_RS0106250

184. Lysophospholipase L2 (2-acylglycerophosphoglycerol, n-C12:0), EC 3.1.1.5
   2-Acyl-sn-glycero-3-phosphoglycerol (n-C12:0) + H2O → laurate + Glycerophosphoglycerol + H+  (cytosol)
   Genes: KEU_RS0106250

185. Lysophospholipase L2 (2-acylglycerophosphoglycerol, n-C14:0), EC 3.1.1.5
   2-Acyl-sn-glycero-3-phosphoglycerol (n-C14:0) + H2O → Glycerophosphoglycerol + H+ + tetradecanoate (n-C14:0)  (cytosol)
   Genes: KEU_RS0106250

186. Lysophospholipase L2 (2-acylglycerophosphoglycerol, n-C14:1), EC 3.1.1.5
   2-Acyl-sn-glycero-3-phosphoglycerol (n-C14:1) + H2O → Glycerophosphoglycerol + H+ + tetradecenoate (n-C14:1)  (cytosol)
   Genes: KEU_RS0106250

187. Lysophospholipase L2 (2-acylglycerophosphoglycerol, n-C16:0), EC 3.1.1.5
   2-Acyl-sn-glycero-3-phosphoglycerol (n-C16:0) + H2O → Glycerophosphoglycerol + H+ + Hexadecanoate (n-C16:0)  (cytosol)
   Genes: KEU_RS0106250

188. Lysophospholipase L2 (2-acylglycerophosphoglycerol, n-C16:1), EC 3.1.1.5
   2-Acyl-sn-glycero-3-phosphoglycerol (n-C16:1) + H2O → Glycerophosphoglycerol + H+ + Hexadecenoate (n-C16:1)  (cytosol)
   Genes: KEU_RS0106250

189. Lysophospholipase L2 (2-acylglycerophosphoglycerol, n-C18:0), EC 3.1.1.5
   2-Acyl-sn-glycero-3-phosphoglycerol (n-C18:0) + H2O → Glycerophosphoglycerol + H+ + octadecanoate (n-C18:0)  (cytosol)
   Genes: KEU_RS0106250

190. Lysophospholipase L2 (2-acylglycerophosphoglycerol, n-C18:1), EC 3.1.1.5
   2-Acyl-sn-glycero-3-phosphoglycerol (n-C18:1) + H2O → Glycerophosphoglycerol + H+ + octadecenoate (n-C18:1)  (cytosol)
   Genes: KEU_RS0106250